ah1.chip10.200301_constrained (YahyaFarooqi/AntiGEM): Methionine Metabolism
Organism: Bacillus subtilis subsp. subtilis str. 168
7 reactions and 6 genes.
The model file names no subsystems; reactions are grouped by the subsystem or pathway that their identifiers have in BiGG, VMH, KEGG or MetaCyc, so a group may be only a fragment of its pathway.

reaction | equation | compartment | EC | gene rule | PMID
CYTOM: Cytosine 5 methyltransferase | 5-Methylcytosine + S-Adenosyl-L-homocysteine + H+ => S-Adenosyl-L-methionine + Cytosine | cytosol | 2.1.1.37 | mtbP | -
HSST: Homoserine O-succinyltransferase | L-Homoserine + Succinyl-CoA => CoA + O-Succinyl-L-homoserine | cytosol | 2.3.1.46 | metAA | -
SHSL2: O succinylhomoserine lyase  H2S | Hydrogen sulfide + O-Succinyl-L-homoserine => L-Homocysteine + Succinate | cytosol | 2.5.1.48, 2.5.1.- | metI | -
CYSTS: Cystathionine beta synthase | L-Homocysteine + L-Serine => L-Cystathionine + H2O | cytosol | 4.2.1.22 | mccA | -
CYSTGL: Cystathionine g lyase | L-Cystathionine + H2O => 2-Oxobutanoate + L-Cysteine + Ammonium | cytosol | 4.4.1.1 | mccB | -
METS: Methionine synthase | 5-Methyltetrahydrofolate + L-Homocysteine => H+ + L-Methionine + 5,6,7,8-Tetrahydrofolate | cytosol | 2.1.1.13 | metE | -
SHSL4r: O succinylhomoserine lyase  elimination   reversible | H2O + O-Succinyl-L-homoserine => 2-Oxobutanoate + H+ + Ammonium + Succinate | cytosol | 4.2.99.9, 2.5.1.48 | metI | -

Genes: mccB, mccA, mtbP, metAA, metE, metI